A KEGG organism pathway
Organism: Pseudonocardia sp. DSM 110487 (Prokaryotes > Bacteria > Actinomycetota > Pseudonocardia)
Genes are placed on KEGG's reference pathway by orthology. The organism may not use every step.
Only part of this genome's gene assignments is listed here.

Genes
* groL (K1T35_01180): (GenBank) chaperonin GroEL [K04077; EC 5.6.1.7]
* groL (K1T35_11050): (GenBank) chaperonin GroEL [K04077; EC 5.6.1.7]
* groL (K1T35_42895): (GenBank) chaperonin GroEL [K04077; EC 5.6.1.7]
* groL (K1T35_45035): (GenBank) chaperonin GroEL [K04077; EC 5.6.1.7]

The pathway described above: Integrated stress response (ISR) signaling pathway - Pseudonocardia sp. DSM 110487
KEGG pathway psds04156
Class: Cellular Processes > Cell growth and death
